Listeria_monocytogenes_SLCC_7179 (opencobra/cobratoolbox): Nucleotide salvage pathway
Organism: Listeria monocytogenes
4 reactions and 4 genes.

reaction | equation | compartment | EC | gene rule | PMID
ADPT: adenine phosphoribosyltransferase | Adenine + 5-Phospho-alpha-D-ribose 1-diphosphate -> AMP + Diphosphate | cytosol | 2.4.2.7, 2.4.2.8 | 879090.7.peg.1500 | -
GUAPRT: guanine phosphoribosyltransferase | 5-Phospho-alpha-D-ribose 1-diphosphate + Guanine -> Diphosphate + GMP | cytosol | 2.4.2.22, 2.4.2.7, 2.4.2.8 | 879090.7.peg.217 | -
HXPRT: hypoxanthine phosphoribosyltransferase (Hypoxanthine) | Hypoxanthine + 5-Phospho-alpha-D-ribose 1-diphosphate -> Diphosphate + IMP | cytosol | 2.4.2.8 | 879090.7.peg.217 | -
UPPRT: uracil phosphoribosyltransferase | 5-Phospho-alpha-D-ribose 1-diphosphate + uracil -> Diphosphate + UMP | cytosol | 2.4.2.9 | (879090.7.peg.2456 or 879090.7.peg.1817) and 879090.7.peg.1817 | -